Galactolipids metabolism in an organism or community that the file does not name
Subsystem of ModelinRefCondition_ncam (SystemsBioinformatics/cbmpy), a genome-scale metabolic model of an organism or community that the file does not name. It holds 23 reactions.
The model file names no subsystems; reactions are grouped by the subsystem or pathway that their identifiers have in BiGG, VMH, KEGG or MetaCyc, so a group may be only a fragment of its pathway.

- H2O + 1,2-dioctadec-6-9-12-trienoyl-sn-glycerol 3-phosphate → Phosphate + 1,2-Diacyl-sn-glycerol (dioctadec-6-9-12-trienoyl, n-C18_3) in the cytosol. Phosphatidate phosphatase (n-C18_3), no gene assigned.
- UDPgalactose + 1,2-Diacyl-sn-glycerol (dioctadec-6-9-12-trienoyl, n-C18_3) → H+ + UDP + 1,2-Diacyl-3-beta-D-galactosyl-sn-glycerol (n-C18_3) in the cytosol. UDPgalactose_1,2-diacylglycerol 3-beta-D-galactosyltransferase (n-C18_3), no gene assigned.
- UDPgalactose + 1,2-Diacyl-3-beta-D-galactosyl-sn-glycerol (n-C18_3) → UDP + Digalactosyl-diacylglycerol(n-C18_3) in the cytosol. digalactosyldiacylglycerol synthase (n-C18_3), no gene assigned.
- H2O + 1,2-dioctadec-9-enoyl-sn-glycerol 3-phosphate → Phosphate + 1,2-Diacyl-sn-glycerol (dioctadec-9-enoyl, n-C18_1) in the cytosol. Phosphatidate phosphatase (n-C18_1), no gene assigned.
- UDPgalactose + 1,2-Diacyl-sn-glycerol (dioctadec-9-enoyl, n-C18_1) → H+ + UDP + 1,2-Diacyl-3-beta-D-galactosyl-sn-glycerol (n-C18_1) in the cytosol. UDPgalactose_1,2-diacylglycerol 3-beta-D-galactosyltransferase (n-C18_1), no gene assigned.
- UDPgalactose + 1,2-Diacyl-3-beta-D-galactosyl-sn-glycerol (n-C18_1) → UDP + Digalactosyl-diacylglycerol(n-C18_1) in the cytosol. digalactosyldiacylglycerol synthase (n-C18_1), no gene assigned.
- H2O + 1,2-dioctadec-6-9-12-15-tetraenoyl-sn-glycerol 3-phosphate → Phosphate + 1,2-Diacyl-sn-glycerol (dioctadec-6-9-12-15-tetraenoyl, n-C18_4) in the cytosol. Phosphatidate phosphatase (n-C18_4), no gene assigned.
- UDPgalactose + 1,2-Diacyl-sn-glycerol (dioctadec-6-9-12-15-tetraenoyl, n-C18_4) → H+ + UDP + 1,2-Diacyl-3-beta-D-galactosyl-sn-glycerol (n-C18_4) in the cytosol. UDPgalactose_1,2-diacylglycerol 3-beta-D-galactosyltransferase (n-C18_4), no gene assigned.
- UDPgalactose + 1,2-Diacyl-3-beta-D-galactosyl-sn-glycerol (n-C18_4) → UDP + Digalactosyl-diacylglycerol(n-C18_4) in the cytosol. digalactosyldiacylglycerol synthase (n-C18_4), no gene assigned.
- H2O + 1,2-dioctadec-9-12-dienoyl-sn-glycerol 3-phosphate → Phosphate + 1,2-Diacyl-sn-glycerol (dioctadec-9-12-dienoyl, n-C18_2) in the cytosol. Phosphatidate phosphatase (n-C18_2), no gene assigned.
- UDPgalactose + 1,2-Diacyl-sn-glycerol (dioctadec-9-12-dienoyl, n-C18_2) → H+ + UDP + 1,2-Diacyl-3-beta-D-galactosyl-sn-glycerol (n-C18_2) in the cytosol. UDPgalactose_1,2-diacylglycerol 3-beta-D-galactosyltransferase (n-C18_2), no gene assigned.
- UDPgalactose + 1,2-Diacyl-3-beta-D-galactosyl-sn-glycerol (n-C18_2) → UDP + Digalactosyl-diacylglycerol(n-C18_2) in the cytosol. digalactosyldiacylglycerol synthase (n-C18_2), no gene assigned.
- UDPgalactose + 1,2-Diacyl-sn-glycerol (dihexadecanoyl, n-C16_0) → H+ + 1,2-Diacyl-3-beta-D-galactosyl-sn-glycerol (n-C16) + UDP in the cytosol. UDPgalactose_1,2-diacylglycerol 3-beta-D-galactosyltransferase (n-C16_0), no gene assigned.
- UDPgalactose + 1,2-Diacyl-3-beta-D-galactosyl-sn-glycerol (n-C16) → Digalactosyl-diacylglycerol(n-C16) + UDP in the cytosol. digalactosyldiacylglycerol synthase (n-C16_0), no gene assigned.
- UDPgalactose + 1,2-Diacyl-sn-glycerol (dihexadec-9-enoyl, n-C16_1) → H+ + UDP + 1,2-Diacyl-3-beta-D-galactosyl-sn-glycerol (n-C16_1) in the cytosol. UDPgalactose_1,2-diacylglycerol 3-beta-D-galactosyltransferase (n-C16_1), no gene assigned.
- UDPgalactose + 1,2-Diacyl-3-beta-D-galactosyl-sn-glycerol (n-C16_1) → UDP + Digalactosyl-diacylglycerol(n-C16_1) in the cytosol. digalactosyldiacylglycerol synthase (n-C16_1), no gene assigned.
- UDPgalactose + 1,2-Diacyl-sn-glycerol (dioctadec-11-enoyl, n-C18_1) → H+ + UDP + 1,2-Diacyl-3-beta-D-galactosyl-sn-glycerol (n-C18_1) in the cytosol. UDPgalactose_1,2-diacylglycerol 3-beta-D-galactosyltransferase (n-C18_1), no gene assigned.
- UDPgalactose + 1,2-Diacyl-3-beta-D-galactosyl-sn-glycerol (n-C18_1) → UDP + Digalactosyl-diacylglycerol(n-C18_1) in the cytosol. digalactosyldiacylglycerol synthase (n-C18_1), no gene assigned.
- UDPgalactose + 1,2-Diacyl-sn-glycerol (dioctadecanoyl, n-C18_0) → H+ + UDP + 1,2-Diacyl-3-beta-D-galactosyl-sn-glycerol (n-C18_0) in the cytosol. UDPgalactose_1,2-diacylglycerol 3-beta-D-galactosyltransferase (n-C18_0), no gene assigned.
- UDPgalactose + 1,2-Diacyl-3-beta-D-galactosyl-sn-glycerol (n-C18_0) → UDP + Digalactosyl-diacylglycerol(n-C18_0) in the cytosol. digalactosyldiacylglycerol synthase (n-C18_0), no gene assigned.
- H2O + 1,2-dioctadec-9-12-15-trienoyl-sn-glycerol 3-phosphate → Phosphate + 1,2-Diacyl-sn-glycerol (dioctadec-9-12-15-trienoyl, n-C18_3) in the cytosol. Phosphatidate phosphatase (n-C18_3), no gene assigned.
- UDPgalactose + 1,2-Diacyl-sn-glycerol (dioctadec-9-12-15-trienoyl, n-C18_3) → H+ + UDP + 1,2-Diacyl-3-beta-D-galactosyl-sn-glycerol (n-C18_3) in the cytosol. UDPgalactose_1,2-diacylglycerol 3-beta-D-galactosyltransferase (n-C18_3), no gene assigned.
- UDPgalactose + 1,2-Diacyl-3-beta-D-galactosyl-sn-glycerol (n-C18_3) → UDP + Digalactosyl-diacylglycerol(n-C18_3) in the cytosol. digalactosyldiacylglycerol synthase (n-C18_3), no gene assigned.